Cardiolipin Biosynthesis CL(22:5(7Z,10Z,13Z,16Z,19Z)/22:5(7Z,10Z,13Z,16Z,19Z)/18:0/22:5(7Z,10Z,13Z,16Z,19Z)) (SMP0255396)

Organism: Homo sapiens
Category: Metabolite Pathway / Metabolic

Description
Cardiolipin (CL) is an important component of the inner mitochondrial membrane where it constitutes about 20% of the total lipid composition. It is essential for the optimal function of numerous enzymes that are involved in mitochondrial energy metabolism (Wikipedia). Cardiolipin biosynthesis occurs mainly in the mitochondria, but there also exists an alternative synthesis route for CDP-diacylglycerol that takes place in the endoplasmic reticulum. This second route may supplement this pathway. All membrane-localized enzymes are coloured dark green in the image. First, dihydroxyacetone phosphate (or glycerone phosphate) from glycolysis is used by the cytosolic enzyme glycerol-3-phosphate dehydrogenase [NAD(+)] to synthesize sn-glycerol 3-phosphate. Second, the mitochondrial outer membrane enzyme glycerol-3-phosphate acyltransferase esterifies an acyl-group to the sn-1 position of sn-glycerol 3-phosphate to form 1-acyl-sn-glycerol 3-phosphate (lysophosphatidic acid or LPA). Third, the enzyme 1-acyl-sn-glycerol-3-phosphate acyltransferase converts LPA into phosphatidic acid (PA or 1,2-diacyl-sn-glycerol 3-phosphate) by esterifying an acyl-group to the sn-2 position of the glycerol backbone. PA is then transferred to the inner mitochondrial membrane to continue cardiolipin synthesis. Fourth, magnesium-dependent phosphatidate cytidylyltransferase catalyzes the conversion of PA into CDP-diacylglycerol. Fifth, CDP-diacylglycerol--glycerol-3-phosphate 3-phosphatidyltransferase synthesizes phosphatidylglycerophosphate (PGP). Sixth, phosphatidylglycerophosphatase and protein-tyrosine phosphatase dephosphorylates PGP to form phosphatidylglycerol (PG). Last, cardiolipin synthase catalyzes the synthesis of cardiolipin by transferring a phosphatidyl group from a second CDP-diacylglycerol to PG. It requires a divalent metal cation cofactor.

References
PMID 16678169, PMID 21173190, PMID 22409430, PMID 18238778, PMID 16460752, PMID 24549054, PMID 7772607, PMID 14702039, PMID 17974005